One subsystem of 574093.3 (emmamglass/Bacterial_Pathogens_GENRE_Database), a genome-scale metabolic model of Streptococcus pneumoniae AP200: 3 reactions and 4 genes.
The model file names no subsystems; reactions are grouped by the subsystem or pathway that their identifiers have in BiGG, VMH, KEGG or MetaCyc, so a group may be only a fragment of its pathway.
The model names genes by KEGG entries, such as spn:SP_1881. These are probably homologs, not this organism's own genes.

reaction | equation | compartment | EC | gene rule | PMID
Glutamate Racemase | L-Glutamate <=> D-Glutamate | cytosol | 5.1.1.3 | spn:SP_1881 | -
UDP-N-acetylmuramoyl-L-alanine:D-glutamate ligase(ADP-forming) | UDP-N-acetylmuramoyl-L-alanine + ATP + D-Glutamate => UDP-N-acetylmuramoyl-L-alanyl-D-glutamate + ADP + Phosphate + H+ | cytosol | 6.3.2.9 | snp:SPAP_0675 | -
UDP-N-acetylmuramate:L-alanine ligase (ADP-forming) | ATP + L-Alanine + UDP-MurNAc => ADP + Phosphate + H+ + UDP-N-acetylmuramoyl-L-alanine | cytosol | 6.3.2.8 | snp:SPAP_1543 or mfv:Mfer_0336 | -

Genes: spn:SP_1881, snp:SPAP_0675, snp:SPAP_1543, mfv:Mfer_0336

Subsystem: D-Glutamine and D-glutamate metabolism